One subsystem of Thermotoga_maritima_MSB8_SEED_model (yw595/SEED), a genome-scale metabolic model of Thermotoga maritima MSB8: 9 reactions and 7 genes.

reaction | equation | compartment | EC | gene rule | PMID
1-Deoxy-D-xylulose-5-phosphate pyruvate-lyase (carboxylating) | Pyruvate + H+ + Glyceraldehyde3-phosphate -> CO2 + 1-deoxy-D-xylulose5-phosphate | cytosol | 2.2.1.7 | peg.1751 | -
1-Deoxy-D-xylulose-5-phosphate isomeroreductase | NADP + 2-C-methyl-D-erythritol4-phosphate <-> NADPH + H+ + 1-deoxy-D-xylulose5-phosphate | cytosol | 1.1.1.267 | peg.881 | -
isopentenyl-diphosphate:NAD(P)+ oxidoreductase | NADPH + H+ + 1-Hydroxy-2-methyl-2-butenyl 4-diphosphate -> H2O + NADP + Isopentenyldiphosphate | cytosol | 1.17.1.2 | peg.1427 | -
di-trans,poly-cis-Decaprenyl-diphosphate:isopentenyl-diphosphate | 7 Isopentenyldiphosphate + trans,trans,cis-Geranylgeranyl diphosphate -> 7 PPi + Bactoprenyl diphosphate | cytosol | 2.5.1.31 | peg.1383 | -
Farnesyl diphosphate:Isopentenyl diphosphate farnesyl transferase | Isopentenyldiphosphate + Farnesyldiphosphate -> PPi + trans,trans,cis-Geranylgeranyl diphosphate | cytosol | 2.5.1.- | peg.1383 | -
dimethyallyl diphosphate:NADP+ oxidoreductase | NADPH + H+ + 1-Hydroxy-2-methyl-2-butenyl 4-diphosphate -> H2O + NADP + DMAPP | cytosol | 1.17.1.2 | peg.1427 | -
CTP: 2-C-Methyl-D-erythritol 4-phosphate cytidylyltransferase | CTP + 2-C-methyl-D-erythritol4-phosphate <-> PPi + 4--cytidine5-diphospho-2-C-methyl-D-erythritol | cytosol | 2.7.7.60 | peg.1378 | -
ATP: 4-(Cytidine 5'-diphospho)-2-C-methyl-D-erythritol | ATP + 4--cytidine5-diphospho-2-C-methyl-D-erythritol <-> ADP + 2-phospho-4--cytidine5-diphospho-2-C-methyl-D-erythritol | cytosol | 2.7.1.148 | peg.1368 | -
2-Phospho-4-(cytidine 5'-diphospho)-2-C-methyl-D-erythritol | 2-phospho-4--cytidine5-diphospho-2-C-methyl-D-erythritol <-> CMP + 2-C-methyl-D-erythritol2-4-cyclodiphosphate | cytosol | 4.6.1.12 | peg.640 | -

Subsystem: Mevalonate Branch of Isoprenoid Biosynthesis